Organism: Homo sapiens
Category: Metabolic

Summary:
A triglyceride (TG, triacylglycerol, TAG, or triacylglyceride) is an ester derived from glycerol and three fatty acids. Triglycerides are the main constituents of body fat in humans and other animals, as well as vegetable fat. They are also present in the blood to enable the bidirectional transference of adipose fat and blood glucose from the liver, and are a major component of human skin oils. (Wikipedia) De novo biosynthesis of triglycerides is also known as the phosphatidic acid pathway, and it is mainly associated with the liver and adipose tissue. All membrane-localized enzymes are coloured dark green in the image. First, dihydroxyacetone phosphate (or glycerone phosphate) from glycolysis is used by the cytosolic enzyme glycerol-3-phosphate dehydrogenase [NAD(+)] to synthesize sn-glycerol 3-phosphate. Second, the mitochondrial outer membrane enzyme glycerol-3-phosphate acyltransferase esterifies an acyl-group to the sn-1 position of sn-glycerol 3-phosphate to form 1-acyl-sn-glycerol 3-phosphate (lysophosphatidic acid or LPA). The next three steps are localized to the endoplasmic reticulum membrane. The enzyme 1-acyl-sn-glycerol-3-phosphate acyltransferase converts LPA into phosphatidic acid (1,2-diacyl-sn-glycerol 3-phosphate) by esterifying an acyl-group to the sn-2 position of the glycerol backbone. Next, magnesium-dependent phosphatidate phosphatase catalyzes the conversion of phosphatidic acid into diacylglycerol. Last, the enzyme diacylglycerol O-acyltransferase synthesizes triacylglycerol from diacylglycerol and a fatty acyl-CoA.

Reactions:
1. NADH + Dihydroxyacetone phosphate + Hydrogen Ion => NAD + Glycerol 3-phosphate; enzyme: Glycerol-3-phosphate dehydrogenase [NAD(+)], cytoplasmic (GPD1)
2. Pentadecanoyl-CoA + Glycerol 3-phosphate => Coenzyme A + LPA(15:0/0:0); enzyme: Glycerol-3-phosphate acyltransferase 1, mitochondrial (GPAM)
3. Linoleoyl-CoA + LPA(15:0/0:0) => Coenzyme A + PA(15:0/18:2(9Z,12Z)); enzyme: 1-acyl-sn-glycerol-3-phosphate acyltransferase alpha (AGPAT1)
4. Water + PA(15:0/18:2(9Z,12Z)) => DG(15:0/18:2(9Z,12Z)/0:0) + Phosphate; enzyme: Phosphatidate phosphatase LPIN1 (LPIN1)
5. DG(15:0/18:2(9Z,12Z)/0:0) + Arachidonyl-CoA => Coenzyme A + TG(15:0/18:2(9Z,12Z)/20:4(5Z,8Z,11Z,14Z)); enzyme: Diacylglycerol O-acyltransferase 1 (DGAT1)

Linked pathways:
Glycolysis via Dihydroxyacetone phosphate

Proteins:
Glycerol-3-phosphate acyltransferase 1, mitochondrial (GPAM, Q9HCL2); Glycerol-3-phosphate dehydrogenase [NAD(+)], cytoplasmic (GPD1, P21695); 1-acyl-sn-glycerol-3-phosphate acyltransferase alpha (AGPAT1, Q99943); Diacylglycerol O-acyltransferase 1 (DGAT1, O75907); Phosphatidate phosphatase LPIN1 (LPIN1, Q14693)

Metabolites:
Arachidonyl-CoA; Coenzyme A; DG(15:0/18:2(9Z,12Z)/0:0); Dihydroxyacetone phosphate; Glycerol 3-phosphate; Hydrogen Ion; LPA(15:0/0:0); Linoleoyl-CoA; NAD; NADH; PA(15:0/18:2(9Z,12Z)); Pentadecanoyl-CoA; Phosphate; TG(15:0/18:2(9Z,12Z)/20:4(5Z,8Z,11Z,14Z)); Water

References:
PMID 18238778, PMID 21873652, PMID 16214399, PMID 8944226, PMID 24549054, PMID 7772607, PMID 14702039, PMID 17974005

Pathway: De Novo Triacylglycerol Biosynthesis TG(15:0/18:2(9Z,12Z)/20:4(5Z,8Z,11Z,14Z)) (SMP0017318, PW018193)